One subsystem of Saccharomyces cerevisiae-M-839.6428285154557 (SandraCastilloPriego/CarveFungi), a genome-scale metabolic model of Saccharomyces cerevisiae: 14 reactions and 11 genes.
The model file names no subsystems; reactions are grouped by the subsystem or pathway that their identifiers have in BiGG, VMH, KEGG or MetaCyc, so a group may be only a fragment of its pathway.

1. ATP:1-Phosphatidyl-1D-myo-inositol 4-phosphotransferase (2.7.1.67)
   ATP(4-) + 1-phosphatidyl-1D-myo-inositol(1-) → ADP(3-) + H+ + 1-phosphatidyl-1D-myo-inositol 4-phosphate(3-)  (nucleus)
   Genes: NP_013408.1

2. ATP:1-phosphatidyl-1D-myo-inositol-4-phosphate 5-phosphotransferase (2.7.1.68)
   ATP(4-) + 1-phosphatidyl-1D-myo-inositol 4-phosphate(3-) → ADP(3-) + H+ + 1-phosphatidyl-1D-myo-inositol 4,5-bisphosphate(5-)  (nucleus)
   Genes: NP_010494.1

3. CDP-diacylglycerol:myo-inositol 3-phosphatidyltransferase (2.7.8.11)
   CDP-diacylglycerol(2-) + myo-Inositol → CMP(2-) + H+ + 1-phosphatidyl-1D-myo-inositol(1-)  (endoplasmic reticulum)

4. ATP:1-phosphatidyl-1D-myo-inositol 3-phosphotransferase (2.7.1.137|2.7.1.154), EC 2.7.11.1
   ATP(4-) + 1-phosphatidyl-1D-myo-inositol(1-) → ADP(3-) + H+ + 1-phosphatidyl-1D-myo-inositol 3-phosphate(3-)  (endoplasmic reticulum)

5. ATP:1-phosphatidyl-1D-myo-inositol 3-phosphotransferase (2.7.1.137|2.7.1.154), EC 2.7.11.1
   ATP(4-) + 1-phosphatidyl-1D-myo-inositol(1-) → ADP(3-) + H+ + 1-phosphatidyl-1D-myo-inositol 3-phosphate(3-)  (cytosol)
   Genes: NP_013341.1 or NP_009465.2

6. ATP:1-phosphatidyl-1D-myo-inositol-3-phosphate 5-phosphotransferase (2.7.1.150)
   ATP(4-) + 1-phosphatidyl-1D-myo-inositol 3-phosphate(3-) → ADP(3-) + H+ + 1-phosphatidyl-1D-myo-inositol 3,5-bisphosphate(5-)  (cytosol)
   Genes: NP_116674.2

7. 1-Phosphatidyl-1D-myo-inositol 3-phosphate 3-phosphohydrolase (3.1.3.64|3.1.3.67)
   H2O + 1-phosphatidyl-1D-myo-inositol 3-phosphate(3-) → phosphate + 1-phosphatidyl-1D-myo-inositol(1-)  (cytosol)
   Genes: NP_012644.1 or NP_014271.3

8. ATP:1-Phosphatidyl-1D-myo-inositol 4-phosphotransferase (2.7.1.67)
   ATP(4-) + 1-phosphatidyl-1D-myo-inositol(1-) → ADP(3-) + H+ + 1-phosphatidyl-1D-myo-inositol 4-phosphate(3-)  (cytosol)
   Genes: NP_013408.1

9. ATP:1-phosphatidyl-1D-myo-inositol-4-phosphate 5-phosphotransferase (2.7.1.68)
   ATP(4-) + 1-phosphatidyl-1D-myo-inositol 4-phosphate(3-) → ADP(3-) + H+ + 1-phosphatidyl-1D-myo-inositol 4,5-bisphosphate(5-)  (cytosol)
   Genes: NP_010494.1

10. Phosphatidyl-myo-inositol-4.5-bisphosphate 4-phosphohydrolase (3.1.3.36)
   H2O + 1-phosphatidyl-1D-myo-inositol 4,5-bisphosphate(5-) → phosphate + 1-phosphatidyl-1D-myo-inositol 4-phosphate(3-)  (cytosol)
   Genes: NP_014293.1

11. 1-Phosphatidyl-1D-myo-inositol-4.5-bisphosphate inositoltrisphosphohydrolase (3.1.4.11)
   H2O + 1-phosphatidyl-1D-myo-inositol 4,5-bisphosphate(5-) → 1,2-diacyl-sn-glycerol + H+ + 1D-myo-inositol 1,4,5-trisphosphate(6-)  (cytosol)
   Genes: NP_015055.1

12. D-myo-Inositol-1.4.5-trisphosphate 5-phosphohydrolase (3.1.3.56)
   H2O + 1D-myo-inositol 1,4,5-trisphosphate(6-) → 1D-myo-inositol 1,4-bisphosphate(4-) + phosphate  (cytosol)

13. 1-Phosphatidyl-D-myo-inositol inositolphosphohydrolase (3.1.4.3|3.1.4.11|4.6.1.13)
   H2O + 1-phosphatidyl-1D-myo-inositol(1-) → 1,2-diacyl-sn-glycerol + H+ + 1D-myo-inositol 1-phosphate  (cytosol)
   Genes: NP_015055.1

14. 1D-myo-inositol 1-phosphate phosphohydrolase (3.1.3.25)
   H2O + 1D-myo-inositol 1-phosphate → myo-Inositol + phosphate  (cytosol)
   Genes: NP_010573.3 or NP_011912.1

Subsystem: Inositol phosphate metabolism